Phenylpropanoid biosynthesis in Synechocystis sp. PCC 6803 substr. PCC-N
Subsystem of Path2Models BMID000000140716, a genome-scale metabolic model of Synechocystis sp. PCC 6803 substr. PCC-N. It holds 5 reactions and 2 genes.
The model assigns no subsystems; reactions are grouped by the KEGG pathway of their KEGG reaction, so a group may be only a fragment of its pathway. Arrows are two-way because the pipeline did not curate directions.

reaction | equation | compartment | EC | gene rule | PMID
MNXR15520_i: Donor:hydrogen-peroxide oxidoreductase | 4-hydroxycinnamyl alcohol ⇌ p-hydroxyphenyl lignin | intracellular | 1.11.1.21, 1.11.1.7 | SYNPCCN_1398 | -
MNXR15083_i: Donor:hydrogen-peroxide oxidoreductase | coniferol ⇌ guaiacyl lignin | intracellular | 1.11.1.21, 1.11.1.7 | SYNPCCN_1398 | -
MNXR35951_i: Donor:hydrogen-peroxide oxidoreductase | sinapyl alcohol ⇌ syringal lignin | intracellular | 1.11.1.21, 1.11.1.7 | SYNPCCN_1398 | -
MNXR942_i: beta-D-Glucosyl-2-coumarinate glucohydrolase | H2O + cis-beta-D-glucosyl-2-hydroxycinnamate ⇌ cis-2-coumarate + D-glucopyranose | intracellular | 3.2.1.21 | SYNPCCN_1859 | -
MNXR15869_i: R04999 | H2O + coumarin ⇌ H(+) + cis-2-coumarate | intracellular | - | - | -

Genes: SYNPCCN_1398, SYNPCCN_1859